Streptomycin biosynthesis in Brachyspira pilosicoli P43/6/78
Subsystem of Path2Models BMID000000142618, a genome-scale metabolic model of Brachyspira pilosicoli P43/6/78. It holds 5 reactions and 6 genes.
The model assigns no subsystems; reactions are grouped by the KEGG pathway of their KEGG reaction, so a group may be only a fragment of its pathway. Arrows are two-way because the pipeline did not curate directions.

reaction | equation | compartment | EC | gene rule | PMID
ATP:D-glucose 6-phosphotransferase | H(+) + beta-D-glucose 6-phosphate(2-) + ADP <=> ATP + D-glucopyranose | intracellular | 2.7.1.1, 2.7.1.2 | BPP43_06465 | -
1D-myo-Inositol 3-phosphate phosphohydrolase | H2O + 1D-myo-inositol 3-phosphate(2-) <=> myo-inositol + phosphate | intracellular | 3.1.3.25 | BPP43_00530 | -
dTDPglucose 4,6-hydro-lyase | H2O + dTDP-4-dehydro-6-deoxy-alpha-D-glucose <=> dTDP-alpha-D-glucose | intracellular | 4.2.1.46 | BPP43_08435 or BPP43_09370 | -
dTTP:alpha-D-glucose-1-phosphate thymidylyltransferase | H(+) + diphosphate(3-) + dTDP-alpha-D-glucose <=> H(+) + dTTP(3-) + alpha-D-glucose 1-phosphate(2-) | intracellular | 2.7.7.24, 2.7.7.33 | BPP43_06785 | -
alpha-D-Glucose 1-phosphate 1,6-phosphomutase | beta-D-glucose 6-phosphate(2-) <=> alpha-D-glucose 1-phosphate(2-) | intracellular | 5.4.2.2, 5.4.2.5 | BPP43_09310 | -

Genes: BPP43_06465, BPP43_00530, BPP43_08435, BPP43_09370, BPP43_06785, BPP43_09310